Vitamin B6 metabolism in uncultured Oscillibacter sp.
Subsystem of 876091.0 (lanl/friendlyNets), a genome-scale metabolic model of uncultured Oscillibacter sp.. It holds 5 reactions and 3 genes.
The model file names no subsystems; reactions are grouped by the subsystem or pathway that their identifiers have in BiGG, VMH, KEGG or MetaCyc, so a group may be only a fragment of its pathway.

1. ATP:pyridoxal 5'-phosphotransferase (rxn00124_c0), EC 2.7.1.35
   Pyridoxal + ATP => Pyridoxal phosphate + ADP + H+  (cytosol)
   Genes: SCJ87725.1

2. O-Phospho-4-hydroxy-L-threonine phospho-lyase (adding water) (rxn03446_c0), EC 4.2.3.1
   4-(Phosphonooxy)-threonine + H2O => 4-Hydroxy-L-threonine + Phosphate  (cytosol)
   Genes: SCJ78906.1

3. ATP:pyridoxine 5'-phosphotransferase (rxn01396_c0), EC 2.7.1.-, 2.7.1.35
   Pyridoxol + ATP => Pyridoxine phosphate + ADP + H+  (cytosol)
   Genes: SCJ87725.1

4. ATP:pyridoxal 5'-phosphotransferase (rxn01807_c0), EC 2.7.1.35
   PM + ATP => Pyridoxamine phosphate + ADP + H+  (cytosol)
   Genes: SCJ87725.1

5. O-Phospho-4-hydroxy-L-threonine:2-oxoglutarate aminotransferase (rxn03445_c0), EC 2.6.1.52
   2-Oxoglutarate + 4-(Phosphonooxy)-threonine <=> 2-Oxo-3-hydroxy-4-phosphobutanoate + L-Glutamate  (cytosol)
   Genes: SCJ74471.1

Genes: SCJ87725.1, SCJ78906.1, SCJ74471.1